One subsystem of Gut microbiome atlas model msp_0821, a genome-scale metabolic model of [Firmicutes] bacterium CAG:313 (metagenomic species pangenome msp_0821): 8 reactions.
The model file names no subsystems; reactions are grouped by the subsystem or pathway that their identifiers have in BiGG, VMH, KEGG or MetaCyc, so a group may be only a fragment of its pathway.

reaction | equation | compartment | EC | gene rule | PMID
butyraldehyde:NAD+ oxidoreductase (CoA-acetylating) | NAD + CoA + Butanal -> NADH + H+ + Butyryl-CoA | cytosol | 1.2.1.10, 1.2.1.57 | - | -
Butanoyl-CoA:acetate CoA-transferase | Acetate + Butyryl-CoA -> Acetyl-CoA + Butyrate | cytosol | 2.8.3.8 | - | -
acetyl-CoA: 4-hydroxybutanoate CoA transferase | Acetyl-CoA + 4-Hydroxybutanoate <-> Acetate + 4-Hydroxybutyryl-CoA | cytosol | 2.8.3.- | - | -
4-hydroxybutyryl-CoA dehydratase | 4-Hydroxybutyryl-CoA <-> H2O + 3-Butenoyl-CoA | cytosol | 4.2.1.120 | - | -
Vinylacetyl-CoA delta3-delta2-isomerase | 3-Butenoyl-CoA <-> Crotonyl-CoA | cytosol | 5.3.3.3 | - | -
4-Hydroxybutanoate:NAD+ oxidoreductase | NADH + H+ + 4-Oxobutanoate -> NAD + 4-Hydroxybutanoate | cytosol | 1.1.1.61 | - | -
(R,R)-Butane-2,3-diol:NAD+ oxidoreductase | NAD + BDOH <-> NADH + H+ + ACTN | cytosol | 1.1.1.4 | - | -
(S,S)-Butane-2,3-diol:NAD+ oxidoreductase | NADH + H+ + ACTN -> NAD + (S,S)-2,3-Butanediol | cytosol | 1.1.1.76 | - | -

Subsystem: Butanoate metabolism